One subsystem of pcLactis_Model (pcLactis), a genome-scale metabolic model of Lactococcus cremoris subsp. cremoris MG1363: 1951 reactions and 1 gene (part 11 of 15).

- 252 ATP C10H12N5O13P3 + 1242 H2O + llmg_2443_6mer_degradation → 42 L-Alanine + 1242 H+ + 252 Phosphate + 54 L-Aspartate + 90 L-Glutamate + 60 L-Phenylalanine + 42 gly + 30 L-Histidine + 48 L-Isoleucine + 90 L-Lysine + 120 L-Leucine + 252 ADP C10H12N5O10P2 + 36 L-Glutamine + 30 L-Methionine + 54 L-Arginine + 66 L-Asparagine + 42 L-Serine + 36 L-Proline + 6 L-Tryptophan + 66 L-Valine + 18 L-Tyrosine + 66 L-Threonine in the cytosol. R_llmg_2443_6mer_degradation, encoded by Clp_Protease_Complex_Enzyme_c.
- PTPATi_rvs_Enzyme → llmg_2443_6mer_degradation in the cytosol. R_M_PTPATi_rvs_Enzyme_degradation, no gene assigned.
- PTRCabc_Enzyme → llmg_1325_Monomer_degradation + llmg_1326_assumed_Monomer_degradation + llmg_1327_assumed_Monomer_degradation + llmg_1328_2mer_degradation in the cytosol. R_M_PTRCabc_Enzyme_degradation, no gene assigned.
- 89 ATP C10H12N5O13P3 + 443 H2O + llmg_1325_Monomer_degradation → 26 L-Alanine + 443 H+ + 89 Phosphate + 23 L-Aspartate + 17 L-Glutamate + 11 L-Phenylalanine + 16 gly + 2 L-Histidine + 24 L-Isoleucine + 38 L-Lysine + 34 L-Leucine + 89 ADP C10H12N5O10P2 + 10 L-Glutamine + 13 L-Methionine + 4 L-Arginine + 32 L-Asparagine + 17 L-Serine + 17 L-Proline + 7 L-Tryptophan + 17 L-Valine + 24 L-Tyrosine + 23 L-Threonine in the cytosol. R_llmg_1325_Monomer_degradation, encoded by Clp_Protease_Complex_Enzyme_c.
- 67 ATP C10H12N5O13P3 + 332 H2O + llmg_1326_assumed_Monomer_degradation → 16 L-Alanine + 332 H+ + 67 Phosphate + 12 L-Aspartate + 6 L-Glutamate + 24 L-Phenylalanine + 16 gly + L-Histidine + 28 L-Isoleucine + 10 L-Lysine + 38 L-Leucine + 67 ADP C10H12N5O10P2 + 4 L-Glutamine + 10 L-Methionine + 8 L-Arginine + 11 L-Asparagine + 25 L-Serine + 6 L-Proline + 22 L-Valine + 11 L-Tyrosine + 18 L-Threonine in the cytosol. R_llmg_1326_Monomer_degradation, encoded by Clp_Protease_Complex_Enzyme_c.
- 66 ATP C10H12N5O13P3 + 327 H2O + llmg_1327_assumed_Monomer_degradation → 16 L-Alanine + 327 H+ + 66 Phosphate + 7 L-Aspartate + 3 L-Glutamate + 21 L-Phenylalanine + 15 gly + 2 L-Histidine + 24 L-Isoleucine + 8 L-Lysine + 40 L-Leucine + 66 ADP C10H12N5O10P2 + 8 L-Glutamine + 11 L-Methionine + 8 L-Arginine + 14 L-Asparagine + 16 L-Serine + 8 L-Proline + 7 L-Tryptophan + 24 L-Valine + 11 L-Tyrosine + 19 L-Threonine in the cytosol. R_llmg_1327_Monomer_degradation, encoded by Clp_Protease_Complex_Enzyme_c.
- 212 ATP C10H12N5O13P3 + 1060 H2O + llmg_1328_2mer_degradation → 58 L-Alanine + 1060 H+ + 212 Phosphate + 60 L-Aspartate + 110 L-Glutamate + 42 L-Phenylalanine + 48 gly + 16 L-Histidine + 70 L-Isoleucine + 60 L-Lysine + 74 L-Leucine + 212 ADP C10H12N5O10P2 + 26 L-Glutamine + 18 L-Methionine + 30 L-Arginine + 48 L-Asparagine + 42 L-Serine + 18 L-Proline + 6 L-Tryptophan + 60 L-Valine + 18 L-Tyrosine + 46 L-Threonine in the cytosol. R_llmg_1328_2mer_degradation, encoded by Clp_Protease_Complex_Enzyme_c.
- PUNP1_fwd_Enzyme → llmg_1599_Monomer_degradation in the cytosol. R_M_PUNP1_fwd_Enzyme_degradation, no gene assigned.
- 59 ATP C10H12N5O13P3 + 292 H2O + llmg_1599_Monomer_degradation → 20 L-Alanine + 292 H+ + 59 Phosphate + 16 L-Aspartate + 14 L-Glutamate + 10 L-Phenylalanine + 24 gly + 7 L-Histidine + 20 L-Isoleucine + 13 L-Lysine + 21 L-Leucine + 59 ADP C10H12N5O10P2 + 7 L-Glutamine + 8 L-Methionine + 8 L-Arginine + 5 L-Asparagine + 10 L-Serine + 8 L-Proline + 17 L-Valine + 8 L-Tyrosine + 18 L-Threonine in the cytosol. R_llmg_1599_Monomer_degradation, encoded by Clp_Protease_Complex_Enzyme_c.
- PUNP1_rvs_Enzyme → llmg_1599_Monomer_degradation in the cytosol. R_M_PUNP1_rvs_Enzyme_degradation, no gene assigned.
- PUNP2_fwd_Enzyme → llmg_1599_Monomer_degradation in the cytosol. R_M_PUNP2_fwd_Enzyme_degradation, no gene assigned.
- PUNP2_rvs_Enzyme → llmg_1599_Monomer_degradation in the cytosol. R_M_PUNP2_rvs_Enzyme_degradation, no gene assigned.
- PUNP3_fwd_Enzyme → llmg_1599_Monomer_degradation in the cytosol. R_M_PUNP3_fwd_Enzyme_degradation, no gene assigned.
- PUNP3_rvs_Enzyme → llmg_1599_Monomer_degradation in the cytosol. R_M_PUNP3_rvs_Enzyme_degradation, no gene assigned.
- PUNP4_fwd_Enzyme → llmg_1599_Monomer_degradation in the cytosol. R_M_PUNP4_fwd_Enzyme_degradation, no gene assigned.
- PUNP4_rvs_Enzyme → llmg_1599_Monomer_degradation in the cytosol. R_M_PUNP4_rvs_Enzyme_degradation, no gene assigned.
- PUNP5_fwd_Enzyme → llmg_1599_Monomer_degradation in the cytosol. R_M_PUNP5_fwd_Enzyme_degradation, no gene assigned.
- PUNP5_rvs_Enzyme → llmg_1599_Monomer_degradation in the cytosol. R_M_PUNP5_rvs_Enzyme_degradation, no gene assigned.
- PUNP6_fwd_Enzyme → llmg_1599_Monomer_degradation in the cytosol. R_M_PUNP6_fwd_Enzyme_degradation, no gene assigned.
- PUNP6_rvs_Enzyme → llmg_1599_Monomer_degradation in the cytosol. R_M_PUNP6_rvs_Enzyme_degradation, no gene assigned.
- PUNP7_fwd_Enzyme → llmg_1599_Monomer_degradation in the cytosol. R_M_PUNP7_fwd_Enzyme_degradation, no gene assigned.
- PUNP7_rvs_Enzyme → llmg_1599_Monomer_degradation in the cytosol. R_M_PUNP7_rvs_Enzyme_degradation, no gene assigned.
- PYDXPP_Enzyme → llmg_0765_Monomer_degradation in the cytosol. R_M_PYDXPP_Enzyme_degradation, no gene assigned.
- PYK_Enzyme → llmg_1119_4mer_degradation in the cytosol. R_M_PYK_Enzyme_degradation, no gene assigned.
- 504 ATP C10H12N5O13P3 + 2508 H2O + llmg_1119_4mer_degradation → 196 L-Alanine + 2508 H+ + 504 Phosphate + 4 L-Cysteine + 124 L-Aspartate + 164 L-Glutamate + 68 L-Phenylalanine + 180 gly + 28 L-Histidine + 164 L-Isoleucine + 128 L-Lysine + 124 L-Leucine + 504 ADP C10H12N5O10P2 + 44 L-Glutamine + 68 L-Methionine + 104 L-Arginine + 100 L-Asparagine + 96 L-Serine + 72 L-Proline + 8 L-Tryptophan + 176 L-Valine + 24 L-Tyrosine + 136 L-Threonine in the cytosol. R_llmg_1119_4mer_degradation, encoded by Clp_Protease_Complex_Enzyme_c.
- PYNP1_fwd_Enzyme → llmg_1060_2mer_degradation in the cytosol. R_M_PYNP1_fwd_Enzyme_degradation, no gene assigned.
- 216 ATP C10H12N5O13P3 + 1074 H2O + llmg_1060_2mer_degradation → 82 L-Alanine + 1074 H+ + 216 Phosphate + 52 L-Aspartate + 66 L-Glutamate + 34 L-Phenylalanine + 76 gly + 10 L-Histidine + 70 L-Isoleucine + 68 L-Lysine + 78 L-Leucine + 216 ADP C10H12N5O10P2 + 34 L-Glutamine + 34 L-Methionine + 22 L-Arginine + 22 L-Asparagine + 50 L-Serine + 18 L-Proline + 2 L-Tryptophan + 68 L-Valine + 20 L-Tyrosine + 54 L-Threonine in the cytosol. R_llmg_1060_2mer_degradation, encoded by Clp_Protease_Complex_Enzyme_c.
- PYNP1_rvs_Enzyme → llmg_1060_2mer_degradation in the cytosol. R_M_PYNP1_rvs_Enzyme_degradation, no gene assigned.
- PYNP2r_fwd_Enzyme → llmg_1720_6mer_degradation in the cytosol. R_M_PYNP2r_fwd_Enzyme_degradation, no gene assigned.
- PYNP2r_rvs_Enzyme → llmg_1720_6mer_degradation in the cytosol. R_M_PYNP2r_rvs_Enzyme_degradation, no gene assigned.
- PYNP4_fwd_Enzyme → llmg_1060_2mer_degradation in the cytosol. R_M_PYNP4_fwd_Enzyme_degradation, no gene assigned.
- PYNP4_rvs_Enzyme → llmg_1060_2mer_degradation in the cytosol. R_M_PYNP4_rvs_Enzyme_degradation, no gene assigned.
- PYROX_1_Enzyme → llmg_2321_4mer_degradation in the cytosol. R_M_PYROX_1_Enzyme_degradation, no gene assigned.
- 576 ATP C10H12N5O13P3 + 2872 H2O + llmg_2321_4mer_degradation → 256 L-Alanine + 2872 H+ + 576 Phosphate + 144 L-Aspartate + 156 L-Glutamate + 72 L-Phenylalanine + 164 gly + 36 L-Histidine + 164 L-Isoleucine + 136 L-Lysine + 196 L-Leucine + 576 ADP C10H12N5O10P2 + 104 L-Glutamine + 64 L-Methionine + 72 L-Arginine + 108 L-Asparagine + 124 L-Serine + 112 L-Proline + 36 L-Tryptophan + 176 L-Valine + 80 L-Tyrosine + 100 L-Threonine in the cytosol. R_llmg_2321_4mer_degradation, encoded by Clp_Protease_Complex_Enzyme_c.
- PYRt2_fwd_Enzyme → dummy_assumed_Monomer_degradation in the cytosol. R_M_PYRt2_fwd_Enzyme_degradation, no gene assigned.
- PYRt2_rvs_Enzyme → dummy_assumed_Monomer_degradation in the cytosol. R_M_PYRt2_rvs_Enzyme_degradation, no gene assigned.
- RBFK_Enzyme → llmg_1430_2mer_degradation in the cytosol. R_M_RBFK_Enzyme_degradation, no gene assigned.
- RBFSa_Enzyme → llmg_1531_Monomer_degradation in the cytosol. R_M_RBFSa_Enzyme_degradation, no gene assigned.
- 54 ATP C10H12N5O13P3 + 268 H2O + llmg_1531_Monomer_degradation → 8 L-Alanine + 268 H+ + 54 Phosphate + L-Cysteine + 12 L-Aspartate + 15 L-Glutamate + 10 L-Phenylalanine + 19 gly + 5 L-Histidine + 23 L-Isoleucine + 22 L-Lysine + 20 L-Leucine + 54 ADP C10H12N5O10P2 + 3 L-Glutamine + 3 L-Methionine + 5 L-Arginine + 8 L-Asparagine + 21 L-Serine + 3 L-Proline + L-Tryptophan + 16 L-Valine + 3 L-Tyrosine + 17 L-Threonine in the cytosol. R_llmg_1531_Monomer_degradation, encoded by Clp_Protease_Complex_Enzyme_c.
- RBFSb_Enzyme → llmg_1529_assumed_Monomer_degradation in the cytosol. R_M_RBFSb_Enzyme_degradation, no gene assigned.
- 39 ATP C10H12N5O13P3 + 192 H2O + llmg_1529_assumed_Monomer_degradation → 17 L-Alanine + 192 H+ + 39 Phosphate + 2 L-Cysteine + 6 L-Aspartate + 11 L-Glutamate + 7 L-Phenylalanine + 14 gly + 3 L-Histidine + 14 L-Isoleucine + 9 L-Lysine + 10 L-Leucine + 39 ADP C10H12N5O10P2 + 4 L-Glutamine + 6 L-Methionine + 4 L-Arginine + 8 L-Asparagine + 10 L-Serine + 3 L-Proline + L-Tryptophan + 14 L-Valine + 3 L-Tyrosine + 8 L-Threonine in the cytosol. R_llmg_1529_Monomer_degradation, encoded by Clp_Protease_Complex_Enzyme_c.
- RBK_Enzyme → llmg_0785_2mer_degradation in the cytosol. R_M_RBK_Enzyme_degradation, no gene assigned.
- RE1860E_Enzyme → llmg_0316_assumed_Monomer_degradation in the cytosol. R_M_RE1860E_Enzyme_degradation, no gene assigned.
- RHCCE_Enzyme → llmg_0273_4mer_degradation in the cytosol. R_M_RHCCE_Enzyme_degradation, no gene assigned.
- 156 ATP C10H12N5O13P3 + 780 H2O + llmg_0273_4mer_degradation → 44 L-Alanine + 780 H+ + 156 Phosphate + 8 L-Cysteine + 36 L-Aspartate + 60 L-Glutamate + 32 L-Phenylalanine + 52 gly + 24 L-Histidine + 52 L-Isoleucine + 36 L-Lysine + 36 L-Leucine + 156 ADP C10H12N5O10P2 + 12 L-Glutamine + 20 L-Methionine + 24 L-Arginine + 24 L-Asparagine + 56 L-Serine + 24 L-Proline + 12 L-Tryptophan + 40 L-Valine + 12 L-Tyrosine + 24 L-Threonine in the cytosol. R_llmg_0273_4mer_degradation, encoded by Clp_Protease_Complex_Enzyme_c.
- RHCYS_Enzyme → dummy_assumed_Monomer_degradation in the cytosol. R_M_RHCYS_Enzyme_degradation, no gene assigned.
- RIBFLVt2_Enzyme → llmg_1195_assumed_Monomer_degradation in the cytosol. R_M_RIBFLVt2_Enzyme_degradation, no gene assigned.
- 51 ATP C10H12N5O13P3 + 255 H2O + llmg_1195_assumed_Monomer_degradation → 15 L-Alanine + 255 H+ + 51 Phosphate + 4 L-Aspartate + L-Glutamate + 20 L-Phenylalanine + 13 gly + L-Histidine + 20 L-Isoleucine + 11 L-Lysine + 33 L-Leucine + 51 ADP C10H12N5O10P2 + 3 L-Glutamine + 8 L-Methionine + 4 L-Arginine + 9 L-Asparagine + 9 L-Serine + 9 L-Proline + 3 L-Tryptophan + 23 L-Valine + 7 L-Tyrosine + 12 L-Threonine in the cytosol. R_llmg_1195_Monomer_degradation, encoded by Clp_Protease_Complex_Enzyme_c.
- RIBFLVt3_Enzyme → llmg_0287_Monomer_degradation + llmg_0288_Monomer_degradation + llmg_0289_Monomer_degradation + llmg_1195_assumed_Monomer_degradation in the cytosol. R_M_RIBFLVt3_Enzyme_degradation, no gene assigned.
- RIBabc_Enzyme → llmg_0789_Monomer_degradation + llmg_0788_assumed_Monomer_degradation + llmg_0787_assumed_Monomer_degradation in the cytosol. R_M_RIBabc_Enzyme_degradation, no gene assigned.
- 123 ATP C10H12N5O13P3 + 614 H2O + llmg_0787_assumed_Monomer_degradation → 33 L-Alanine + 614 H+ + 123 Phosphate + L-Cysteine + 28 L-Aspartate + 41 L-Glutamate + 23 L-Phenylalanine + 44 gly + 6 L-Histidine + 48 L-Isoleucine + 44 L-Lysine + 44 L-Leucine + 123 ADP C10H12N5O10P2 + 16 L-Glutamine + 18 L-Methionine + 18 L-Arginine + 23 L-Asparagine + 25 L-Serine + 11 L-Proline + 2 L-Tryptophan + 30 L-Valine + 4 L-Tyrosine + 33 L-Threonine in the cytosol. R_llmg_0787_Monomer_degradation, encoded by Clp_Protease_Complex_Enzyme_c.
- 78 ATP C10H12N5O13P3 + 390 H2O + llmg_0788_assumed_Monomer_degradation → 34 L-Alanine + 390 H+ + 78 Phosphate + 2 L-Cysteine + 4 L-Aspartate + 2 L-Glutamate + 15 L-Phenylalanine + 35 gly + 2 L-Histidine + 41 L-Isoleucine + 13 L-Lysine + 43 L-Leucine + 78 ADP C10H12N5O10P2 + 9 L-Glutamine + 14 L-Methionine + 5 L-Arginine + 13 L-Asparagine + 20 L-Serine + 8 L-Proline + 2 L-Tryptophan + 24 L-Valine + 10 L-Tyrosine + 17 L-Threonine in the cytosol. R_llmg_0788_Monomer_degradation, encoded by Clp_Protease_Complex_Enzyme_c.
- 81 ATP C10H12N5O13P3 + 404 H2O + llmg_0789_Monomer_degradation → 41 L-Alanine + 404 H+ + 81 Phosphate + L-Cysteine + 18 L-Aspartate + 13 L-Glutamate + 7 L-Phenylalanine + 22 gly + 5 L-Histidine + 23 L-Isoleucine + 27 L-Lysine + 22 L-Leucine + 81 ADP C10H12N5O10P2 + 16 L-Glutamine + 9 L-Methionine + 4 L-Arginine + 27 L-Asparagine + 23 L-Serine + 8 L-Proline + L-Tryptophan + 26 L-Valine + 6 L-Tyrosine + 25 L-Threonine in the cytosol. R_llmg_0789_Monomer_degradation, encoded by Clp_Protease_Complex_Enzyme_c.
- RIBt2_Enzyme → dummy_assumed_Monomer_degradation in the cytosol. R_M_RIBt2_Enzyme_degradation, no gene assigned.
- RNDR1_Enzyme → llmg_1544_2mer_degradation + llmg_1543_2mer_degradation in the cytosol. R_M_RNDR1_Enzyme_degradation, no gene assigned.
- 360 ATP C10H12N5O13P3 + 1800 H2O + llmg_1543_2mer_degradation → 114 L-Alanine + 1800 H+ + 360 Phosphate + 12 L-Cysteine + 82 L-Aspartate + 106 L-Glutamate + 70 L-Phenylalanine + 80 gly + 16 L-Histidine + 72 L-Isoleucine + 102 L-Lysine + 126 L-Leucine + 360 ADP C10H12N5O10P2 + 44 L-Glutamine + 42 L-Methionine + 50 L-Arginine + 94 L-Asparagine + 94 L-Serine + 50 L-Proline + 6 L-Tryptophan + 104 L-Valine + 90 L-Tyrosine + 88 L-Threonine in the cytosol. R_llmg_1543_2mer_degradation, encoded by Clp_Protease_Complex_Enzyme_c.
- 162 ATP C10H12N5O13P3 + 808 H2O + llmg_1544_2mer_degradation → 34 L-Alanine + 808 H+ + 162 Phosphate + 4 L-Cysteine + 48 L-Aspartate + 56 L-Glutamate + 34 L-Phenylalanine + 26 gly + 10 L-Histidine + 36 L-Isoleucine + 36 L-Lysine + 68 L-Leucine + 162 ADP C10H12N5O10P2 + 22 L-Glutamine + 14 L-Methionine + 14 L-Arginine + 44 L-Asparagine + 52 L-Serine + 16 L-Proline + 14 L-Tryptophan + 36 L-Valine + 38 L-Tyrosine + 46 L-Threonine in the cytosol. R_llmg_1544_2mer_degradation, encoded by Clp_Protease_Complex_Enzyme_c.
- RNDR2_Enzyme → llmg_1544_2mer_degradation + llmg_1543_2mer_degradation in the cytosol. R_M_RNDR2_Enzyme_degradation, no gene assigned.
- RNDR3_Enzyme → llmg_1544_2mer_degradation + llmg_1543_2mer_degradation in the cytosol. R_M_RNDR3_Enzyme_degradation, no gene assigned.
- RNDR4_Enzyme → llmg_1544_2mer_degradation + llmg_1543_2mer_degradation in the cytosol. R_M_RNDR4_Enzyme_degradation, no gene assigned.
- RNTR1_1_Enzyme → llmg_0281_2mer_degradation in the cytosol. R_M_RNTR1_1_Enzyme_degradation, no gene assigned.
- 374 ATP C10H12N5O13P3 + 1866 H2O + llmg_0281_2mer_degradation → 124 L-Alanine + 1866 H+ + 374 Phosphate + 28 L-Cysteine + 104 L-Aspartate + 116 L-Glutamate + 70 L-Phenylalanine + 96 gly + 30 L-Histidine + 82 L-Isoleucine + 114 L-Lysine + 104 L-Leucine + 374 ADP C10H12N5O10P2 + 44 L-Glutamine + 22 L-Methionine + 70 L-Arginine + 88 L-Asparagine + 88 L-Serine + 52 L-Proline + 14 L-Tryptophan + 92 L-Valine + 70 L-Tyrosine + 86 L-Threonine in the cytosol. R_llmg_0281_2mer_degradation, encoded by Clp_Protease_Complex_Enzyme_c.
- RNTR1_2_Enzyme → llmg_1542_2mer_degradation in the cytosol. R_M_RNTR1_2_Enzyme_degradation, no gene assigned.
- 70 ATP C10H12N5O13P3 + 348 H2O + llmg_1542_2mer_degradation → 24 L-Alanine + 348 H+ + 70 Phosphate + 2 L-Cysteine + 24 L-Aspartate + 16 L-Glutamate + 20 L-Phenylalanine + 14 gly + 2 L-Histidine + 16 L-Isoleucine + 18 L-Lysine + 20 L-Leucine + 70 ADP C10H12N5O10P2 + 8 L-Glutamine + 8 L-Methionine + 8 L-Arginine + 14 L-Asparagine + 16 L-Serine + 16 L-Proline + 20 L-Valine + 14 L-Tyrosine + 20 L-Threonine in the cytosol. R_llmg_1542_2mer_degradation, encoded by Clp_Protease_Complex_Enzyme_c.
- RNTR2_1_Enzyme → llmg_0281_2mer_degradation in the cytosol. R_M_RNTR2_1_Enzyme_degradation, no gene assigned.
- RNTR2_2_Enzyme → llmg_1542_2mer_degradation in the cytosol. R_M_RNTR2_2_Enzyme_degradation, no gene assigned.
- RNTR3_1_Enzyme → llmg_0281_2mer_degradation in the cytosol. R_M_RNTR3_1_Enzyme_degradation, no gene assigned.
- RNTR3_2_Enzyme → llmg_1542_2mer_degradation in the cytosol. R_M_RNTR3_2_Enzyme_degradation, no gene assigned.
- RNTR4_1_Enzyme → llmg_0281_2mer_degradation in the cytosol. R_M_RNTR4_1_Enzyme_degradation, no gene assigned.
- RNTR4_2_Enzyme → llmg_1542_2mer_degradation in the cytosol. R_M_RNTR4_2_Enzyme_degradation, no gene assigned.
- RPE_1_fwd_Enzyme → llmg_0957_6mer_degradation in the cytosol. R_M_RPE_1_fwd_Enzyme_degradation, no gene assigned.
- 324 ATP C10H12N5O13P3 + 1608 H2O + llmg_0957_6mer_degradation → 90 L-Alanine + 1608 H+ + 324 Phosphate + 12 L-Cysteine + 90 L-Aspartate + 84 L-Glutamate + 66 L-Phenylalanine + 90 gly + 30 L-Histidine + 114 L-Isoleucine + 108 L-Lysine + 120 L-Leucine + 324 ADP C10H12N5O10P2 + 30 L-Glutamine + 60 L-Methionine + 24 L-Arginine + 60 L-Asparagine + 78 L-Serine + 60 L-Proline + 90 L-Valine + 42 L-Tyrosine + 42 L-Threonine in the cytosol. R_llmg_0957_6mer_degradation, encoded by Clp_Protease_Complex_Enzyme_c.
- RPE_1_rvs_Enzyme → llmg_0957_6mer_degradation in the cytosol. R_M_RPE_1_rvs_Enzyme_degradation, no gene assigned.
- RPE_2_fwd_Enzyme → llmg_2190_6mer_degradation in the cytosol. R_M_RPE_2_fwd_Enzyme_degradation, no gene assigned.
- 330 ATP C10H12N5O13P3 + 1644 H2O + llmg_2190_6mer_degradation → 120 L-Alanine + 1644 H+ + 330 Phosphate + 96 L-Aspartate + 90 L-Glutamate + 78 L-Phenylalanine + 102 gly + 42 L-Histidine + 84 L-Isoleucine + 114 L-Lysine + 90 L-Leucine + 330 ADP C10H12N5O10P2 + 30 L-Glutamine + 66 L-Methionine + 24 L-Arginine + 72 L-Asparagine + 54 L-Serine + 42 L-Proline + 150 L-Valine + 6 L-Tyrosine + 60 L-Threonine in the cytosol. R_llmg_2190_6mer_degradation, encoded by Clp_Protease_Complex_Enzyme_c.
- RPE_2_rvs_Enzyme → llmg_2190_6mer_degradation in the cytosol. R_M_RPE_2_rvs_Enzyme_degradation, no gene assigned.
- RPI_1_fwd_Enzyme → llmg_2511_2mer_degradation in the cytosol. R_M_RPI_1_fwd_Enzyme_degradation, no gene assigned.
- 112 ATP C10H12N5O13P3 + 558 H2O + llmg_2511_2mer_degradation → 36 L-Alanine + 558 H+ + 112 Phosphate + 26 L-Aspartate + 46 L-Glutamate + 14 L-Phenylalanine + 42 gly + 8 L-Histidine + 36 L-Isoleucine + 34 L-Lysine + 40 L-Leucine + 112 ADP C10H12N5O10P2 + 14 L-Glutamine + 12 L-Methionine + 8 L-Arginine + 12 L-Asparagine + 28 L-Serine + 8 L-Proline + 4 L-Tryptophan + 46 L-Valine + 12 L-Tyrosine + 22 L-Threonine in the cytosol. R_llmg_2511_2mer_degradation, encoded by Clp_Protease_Complex_Enzyme_c.
- RPI_1_rvs_Enzyme → llmg_2511_2mer_degradation in the cytosol. R_M_RPI_1_rvs_Enzyme_degradation, no gene assigned.
- RPI_2_fwd_Enzyme → llmg_0958_2mer_degradation in the cytosol. R_M_RPI_2_fwd_Enzyme_degradation, no gene assigned.
- 74 ATP C10H12N5O13P3 + 370 H2O + llmg_0958_2mer_degradation → 22 L-Alanine + 370 H+ + 74 Phosphate + 4 L-Cysteine + 10 L-Aspartate + 34 L-Glutamate + 10 L-Phenylalanine + 32 gly + 10 L-Histidine + 26 L-Isoleucine + 22 L-Lysine + 18 L-Leucine + 74 ADP C10H12N5O10P2 + 2 L-Glutamine + 8 L-Methionine + 16 L-Arginine + 8 L-Asparagine + 18 L-Serine + 8 L-Proline + 2 L-Tryptophan + 24 L-Valine + 10 L-Tyrosine + 14 L-Threonine in the cytosol. R_llmg_0958_2mer_degradation, encoded by Clp_Protease_Complex_Enzyme_c.
- RPI_2_rvs_Enzyme → llmg_0958_2mer_degradation in the cytosol. R_M_RPI_2_rvs_Enzyme_degradation, no gene assigned.
- S6PG_Enzyme → llmg_0441_Monomer_degradation in the cytosol. R_M_S6PG_Enzyme_degradation, no gene assigned.
- S7PI_fwd_Enzyme → llmg_2346_4mer_degradation in the cytosol. R_M_S7PI_fwd_Enzyme_degradation, no gene assigned.
- 192 ATP C10H12N5O13P3 + 952 H2O + llmg_2346_4mer_degradation → 48 L-Alanine + 952 H+ + 192 Phosphate + 4 L-Cysteine + 56 L-Aspartate + 48 L-Glutamate + 20 L-Phenylalanine + 48 gly + 20 L-Histidine + 48 L-Isoleucine + 72 L-Lysine + 56 L-Leucine + 192 ADP C10H12N5O10P2 + 28 L-Glutamine + 44 L-Methionine + 8 L-Arginine + 68 L-Asparagine + 60 L-Serine + 4 L-Proline + 4 L-Tryptophan + 52 L-Valine + 40 L-Tyrosine + 36 L-Threonine in the cytosol. R_llmg_2346_4mer_degradation, encoded by Clp_Protease_Complex_Enzyme_c.
- S7PI_rvs_Enzyme → llmg_2346_4mer_degradation in the cytosol. R_M_S7PI_rvs_Enzyme_degradation, no gene assigned.
- SBTpts_Enzyme → llmg_0127_2mer_degradation + llmg_0126_Monomer_degradation in the cytosol. R_M_SBTpts_Enzyme_degradation, no gene assigned.
- SERAT_fwd_Enzyme → llmg_2042_assumed_Monomer_degradation in the cytosol. R_M_SERAT_fwd_Enzyme_degradation, no gene assigned.
- 50 ATP C10H12N5O13P3 + 248 H2O + llmg_2042_assumed_Monomer_degradation → 19 L-Alanine + 248 H+ + 50 Phosphate + 6 L-Aspartate + 14 L-Glutamate + 5 L-Phenylalanine + 18 gly + 12 L-Histidine + 13 L-Isoleucine + 16 L-Lysine + 17 L-Leucine + 50 ADP C10H12N5O10P2 + 5 L-Glutamine + 3 L-Methionine + 11 L-Arginine + 4 L-Asparagine + 11 L-Serine + 7 L-Proline + 4 L-Tryptophan + 20 L-Valine + 3 L-Tyrosine + 11 L-Threonine in the cytosol. R_llmg_2042_Monomer_degradation, encoded by Clp_Protease_Complex_Enzyme_c.
- SERAT_rvs_Enzyme → llmg_2042_assumed_Monomer_degradation in the cytosol. R_M_SERAT_rvs_Enzyme_degradation, no gene assigned.
- SERD_L_Enzyme → llmg_1733_assumed_Monomer_degradation + llmg_1732_2mer_degradation in the cytosol. R_M_SERD_L_Enzyme_degradation, no gene assigned.
- 144 ATP C10H12N5O13P3 + 716 H2O + llmg_1732_2mer_degradation → 82 L-Alanine + 716 H+ + 144 Phosphate + 10 L-Cysteine + 20 L-Aspartate + 44 L-Glutamate + 12 L-Phenylalanine + 64 gly + 6 L-Histidine + 38 L-Isoleucine + 22 L-Lysine + 54 L-Leucine + 144 ADP C10H12N5O10P2 + 22 L-Glutamine + 30 L-Methionine + 14 L-Arginine + 24 L-Asparagine + 34 L-Serine + 12 L-Proline + 2 L-Tryptophan + 42 L-Valine + 8 L-Tyrosine + 34 L-Threonine in the cytosol. R_llmg_1732_2mer_degradation, encoded by Clp_Protease_Complex_Enzyme_c.
- 56 ATP C10H12N5O13P3 + 278 H2O + llmg_1733_assumed_Monomer_degradation → 18 L-Alanine + 278 H+ + 56 Phosphate + 10 L-Aspartate + 19 L-Glutamate + 8 L-Phenylalanine + 19 gly + 8 L-Histidine + 23 L-Isoleucine + 11 L-Lysine + 14 L-Leucine + 56 ADP C10H12N5O10P2 + 5 L-Glutamine + 11 L-Methionine + 10 L-Arginine + 8 L-Asparagine + 12 L-Serine + 12 L-Proline + 20 L-Valine + 4 L-Tyrosine + 11 L-Threonine in the cytosol. R_llmg_1733_Monomer_degradation, encoded by Clp_Protease_Complex_Enzyme_c.
- SERt2r_fwd_Enzyme → dummy_assumed_Monomer_degradation in the cytosol. R_M_SERt2r_fwd_Enzyme_degradation, no gene assigned.
- SERt2r_rvs_Enzyme → dummy_assumed_Monomer_degradation in the cytosol. R_M_SERt2r_rvs_Enzyme_degradation, no gene assigned.
- SHCHCS3_Enzyme → llmg_1830_Monomer_degradation in the cytosol. R_M_SHCHCS3_Enzyme_degradation, no gene assigned.
- 68 ATP C10H12N5O13P3 + 338 H2O + llmg_1830_Monomer_degradation → 19 L-Alanine + 338 H+ + 68 Phosphate + L-Cysteine + 13 L-Aspartate + 15 L-Glutamate + 12 L-Phenylalanine + 22 gly + 5 L-Histidine + 22 L-Isoleucine + 18 L-Lysine + 37 L-Leucine + 68 ADP C10H12N5O10P2 + 12 L-Glutamine + 3 L-Methionine + 8 L-Arginine + 12 L-Asparagine + 27 L-Serine + 11 L-Proline + 6 L-Tryptophan + 8 L-Valine + 10 L-Tyrosine + 10 L-Threonine in the cytosol. R_llmg_1830_Monomer_degradation, encoded by Clp_Protease_Complex_Enzyme_c.
- SHK3Dr_fwd_Enzyme → llmg_1939_2mer_degradation in the cytosol. R_M_SHK3Dr_fwd_Enzyme_degradation, no gene assigned.
- 144 ATP C10H12N5O13P3 + 714 H2O + llmg_1939_2mer_degradation → 60 L-Alanine + 714 H+ + 144 Phosphate + 30 L-Aspartate + 40 L-Glutamate + 18 L-Phenylalanine + 46 gly + 10 L-Histidine + 38 L-Isoleucine + 48 L-Lysine + 72 L-Leucine + 144 ADP C10H12N5O10P2 + 14 L-Glutamine + 18 L-Methionine + 12 L-Arginine + 30 L-Asparagine + 32 L-Serine + 18 L-Proline + 6 L-Tryptophan + 40 L-Valine + 16 L-Tyrosine + 24 L-Threonine in the cytosol. R_llmg_1939_2mer_degradation, encoded by Clp_Protease_Complex_Enzyme_c.
- SHK3Dr_rvs_Enzyme → llmg_1939_2mer_degradation in the cytosol. R_M_SHK3Dr_rvs_Enzyme_degradation, no gene assigned.
- SHKK_Enzyme → llmg_1925_2mer_degradation in the cytosol. R_M_SHKK_Enzyme_degradation, no gene assigned.
- 80 ATP C10H12N5O13P3 + 400 H2O + llmg_1925_2mer_degradation → 28 L-Alanine + 400 H+ + 80 Phosphate + 26 L-Aspartate + 38 L-Glutamate + 20 L-Phenylalanine + 14 gly + 34 L-Isoleucine + 24 L-Lysine + 32 L-Leucine + 80 ADP C10H12N5O10P2 + 12 L-Glutamine + 8 L-Methionine + 14 L-Arginine + 10 L-Asparagine + 12 L-Serine + 8 L-Proline + 6 L-Tryptophan + 18 L-Valine + 2 L-Tyrosine + 16 L-Threonine in the cytosol. R_llmg_1925_2mer_degradation, encoded by Clp_Protease_Complex_Enzyme_c.
- SHSL1_Enzyme → llmg_2181_4mer_degradation in the cytosol. R_M_SHSL1_Enzyme_degradation, no gene assigned.
- SO4t2_Enzyme → llmg_0063_assumed_Monomer_degradation in the cytosol. R_M_SO4t2_Enzyme_degradation, no gene assigned.
- 135 ATP C10H12N5O13P3 + 674 H2O + llmg_0063_assumed_Monomer_degradation → 47 L-Alanine + 674 H+ + 135 Phosphate + L-Cysteine + 12 L-Aspartate + 19 L-Glutamate + 39 L-Phenylalanine + 43 gly + 9 L-Histidine + 74 L-Isoleucine + 24 L-Lysine + 72 L-Leucine + 135 ADP C10H12N5O10P2 + 14 L-Glutamine + 18 L-Methionine + 14 L-Arginine + 23 L-Asparagine + 40 L-Serine + 21 L-Proline + 3 L-Tryptophan + 26 L-Valine + 8 L-Tyrosine + 33 L-Threonine in the cytosol. R_llmg_0063_Monomer_degradation, encoded by Clp_Protease_Complex_Enzyme_c.
- SPMDAT1_Enzyme → llmg_0879_12mer_degradation in the cytosol. R_M_SPMDAT1_Enzyme_degradation, no gene assigned.
- 540 ATP C10H12N5O13P3 + 2688 H2O + llmg_0879_12mer_degradation → 120 L-Alanine + 2688 H+ + 540 Phosphate + 12 L-Cysteine + 120 L-Aspartate + 180 L-Glutamate + 108 L-Phenylalanine + 132 gly + 84 L-Histidine + 240 L-Isoleucine + 180 L-Lysine + 156 L-Leucine + 540 ADP C10H12N5O10P2 + 48 L-Glutamine + 84 L-Methionine + 96 L-Arginine + 108 L-Asparagine + 72 L-Serine + 24 L-Proline + 24 L-Tryptophan + 84 L-Valine + 120 L-Tyrosine + 168 L-Threonine in the cytosol. R_llmg_0879_12mer_degradation, encoded by Clp_Protease_Complex_Enzyme_c.
- SPMDAT2_Enzyme → llmg_0879_12mer_degradation in the cytosol. R_M_SPMDAT2_Enzyme_degradation, no gene assigned.
- SPMDabc_Enzyme → llmg_1325_Monomer_degradation + llmg_1326_assumed_Monomer_degradation + llmg_1327_assumed_Monomer_degradation + llmg_1328_2mer_degradation in the cytosol. R_M_SPMDabc_Enzyme_degradation, no gene assigned.
- SPMDt3i_Enzyme → llmg_0133_assumed_Monomer_degradation in the cytosol. R_M_SPMDt3i_Enzyme_degradation, no gene assigned.
- 97 ATP C10H12N5O13P3 + 483 H2O + llmg_0133_assumed_Monomer_degradation → 42 L-Alanine + 483 H+ + 97 Phosphate + 6 L-Aspartate + 11 L-Glutamate + 39 L-Phenylalanine + 35 gly + 5 L-Histidine + 48 L-Isoleucine + 17 L-Lysine + 47 L-Leucine + 97 ADP C10H12N5O10P2 + 7 L-Glutamine + 17 L-Methionine + 8 L-Arginine + 15 L-Asparagine + 30 L-Serine + 12 L-Proline + 19 L-Valine + 8 L-Tyrosine + 21 L-Threonine in the cytosol. R_llmg_0133_Monomer_degradation, encoded by Clp_Protease_Complex_Enzyme_c.
- SPODM_Enzyme → llmg_0429_2mer_degradation in the cytosol. R_M_SPODM_Enzyme_degradation, no gene assigned.
- 102 ATP C10H12N5O13P3 + 510 H2O + llmg_0429_2mer_degradation → 42 L-Alanine + 510 H+ + 102 Phosphate + 26 L-Aspartate + 36 L-Glutamate + 22 L-Phenylalanine + 28 gly + 20 L-Histidine + 14 L-Isoleucine + 22 L-Lysine + 44 L-Leucine + 102 ADP C10H12N5O10P2 + 6 L-Glutamine + 2 L-Methionine + 12 L-Arginine + 32 L-Asparagine + 16 L-Serine + 18 L-Proline + 12 L-Tryptophan + 22 L-Valine + 14 L-Tyrosine + 22 L-Threonine in the cytosol. R_llmg_0429_2mer_degradation, encoded by Clp_Protease_Complex_Enzyme_c.
- SPP_Enzyme → dummy_assumed_Monomer_degradation in the cytosol. R_M_SPP_Enzyme_degradation, no gene assigned.
- SUCBZL_Enzyme → llmg_1832_2mer_degradation in the cytosol. R_M_SUCBZL_Enzyme_degradation, no gene assigned.
- 226 ATP C10H12N5O13P3 + 1126 H2O + llmg_1832_2mer_degradation → 50 L-Alanine + 1126 H+ + 226 Phosphate + 4 L-Cysteine + 42 L-Aspartate + 62 L-Glutamate + 40 L-Phenylalanine + 48 gly + 8 L-Histidine + 76 L-Isoleucine + 72 L-Lysine + 118 L-Leucine + 226 ADP C10H12N5O10P2 + 30 L-Glutamine + 24 L-Methionine + 28 L-Arginine + 50 L-Asparagine + 64 L-Serine + 42 L-Proline + 10 L-Tryptophan + 52 L-Valine + 26 L-Tyrosine + 56 L-Threonine in the cytosol. R_llmg_1832_2mer_degradation, encoded by Clp_Protease_Complex_Enzyme_c.
- SUCBZS_Enzyme → llmg_1833_2mer_degradation in the cytosol. R_M_SUCBZS_Enzyme_degradation, no gene assigned.
- 186 ATP C10H12N5O13P3 + 924 H2O + llmg_1833_2mer_degradation → 36 L-Alanine + 924 H+ + 186 Phosphate + 8 L-Cysteine + 34 L-Aspartate + 56 L-Glutamate + 48 L-Phenylalanine + 46 gly + 12 L-Histidine + 68 L-Isoleucine + 70 L-Lysine + 94 L-Leucine + 186 ADP C10H12N5O10P2 + 32 L-Glutamine + 20 L-Methionine + 18 L-Arginine + 28 L-Asparagine + 44 L-Serine + 34 L-Proline + 6 L-Tryptophan + 30 L-Valine + 14 L-Tyrosine + 42 L-Threonine in the cytosol. R_llmg_1833_2mer_degradation, encoded by Clp_Protease_Complex_Enzyme_c.
- SUCCt2r_fwd_Enzyme → dummy_assumed_Monomer_degradation in the cytosol. R_M_SUCCt2r_fwd_Enzyme_degradation, no gene assigned.
- SUCCt2r_rvs_Enzyme → dummy_assumed_Monomer_degradation in the cytosol. R_M_SUCCt2r_rvs_Enzyme_degradation, no gene assigned.
- SUCD1_fwd_Enzyme → llmg_0387_assumed_Monomer_degradation in the cytosol. R_M_SUCD1_fwd_Enzyme_degradation, no gene assigned.
- 67 ATP C10H12N5O13P3 + 333 H2O + llmg_0387_assumed_Monomer_degradation → 21 L-Alanine + 333 H+ + 67 Phosphate + L-Cysteine + 21 L-Aspartate + 25 L-Glutamate + 16 L-Phenylalanine + 11 gly + 5 L-Histidine + 17 L-Isoleucine + 20 L-Lysine + 24 L-Leucine + 67 ADP C10H12N5O10P2 + 11 L-Glutamine + 7 L-Methionine + 5 L-Arginine + 14 L-Asparagine + 19 L-Serine + 11 L-Proline + 7 L-Tryptophan + 13 L-Valine + 5 L-Tyrosine + 14 L-Threonine in the cytosol. R_llmg_0387_Monomer_degradation, encoded by Clp_Protease_Complex_Enzyme_c.
- SUCD1_rvs_Enzyme → llmg_0387_assumed_Monomer_degradation in the cytosol. R_M_SUCD1_rvs_Enzyme_degradation, no gene assigned.
- SUCpts_1_Enzyme → llmg_0127_2mer_degradation + llmg_0126_Monomer_degradation + llmg_1426_assumed_Monomer_degradation in the cytosol. R_M_SUCpts_1_Enzyme_degradation, no gene assigned.
- 162 ATP C10H12N5O13P3 + 810 H2O + llmg_1426_assumed_Monomer_degradation → 57 L-Alanine + 810 H+ + 162 Phosphate + 2 L-Cysteine + 21 L-Aspartate + 33 L-Glutamate + 27 L-Phenylalanine + 79 gly + 6 L-Histidine + 73 L-Isoleucine + 35 L-Lysine + 69 L-Leucine + 162 ADP C10H12N5O10P2 + 18 L-Glutamine + 14 L-Methionine + 14 L-Arginine + 21 L-Asparagine + 38 L-Serine + 28 L-Proline + 6 L-Tryptophan + 59 L-Valine + 10 L-Tyrosine + 39 L-Threonine in the cytosol. R_llmg_1426_Monomer_degradation, encoded by Clp_Protease_Complex_Enzyme_c.
- SUCpts_2_Enzyme → llmg_0127_2mer_degradation + llmg_0126_Monomer_degradation in the cytosol. R_M_SUCpts_2_Enzyme_degradation, no gene assigned.
- TDPDRE_fwd_Enzyme → llmg_0207_2mer_degradation in the cytosol. R_M_TDPDRE_fwd_Enzyme_degradation, no gene assigned.
- 98 ATP C10H12N5O13P3 + 490 H2O + llmg_0207_2mer_degradation → 26 L-Alanine + 490 H+ + 98 Phosphate + 26 L-Aspartate + 34 L-Glutamate + 26 L-Phenylalanine + 30 gly + 8 L-Histidine + 14 L-Isoleucine + 30 L-Lysine + 32 L-Leucine + 98 ADP C10H12N5O10P2 + 10 L-Glutamine + 10 L-Methionine + 12 L-Arginine + 24 L-Asparagine + 24 L-Serine + 20 L-Proline + 10 L-Tryptophan + 34 L-Valine + 14 L-Tyrosine + 10 L-Threonine in the cytosol. R_llmg_0207_2mer_degradation, encoded by Clp_Protease_Complex_Enzyme_c.
- TDPDRE_rvs_Enzyme → llmg_0207_2mer_degradation in the cytosol. R_M_TDPDRE_rvs_Enzyme_degradation, no gene assigned.
- TDPDRR_fwd_Enzyme → llmg_0210_Monomer_degradation in the cytosol. R_M_TDPDRR_fwd_Enzyme_degradation, no gene assigned.
- 75 ATP C10H12N5O13P3 + 373 H2O + llmg_0210_Monomer_degradation → 30 L-Alanine + 373 H+ + 75 Phosphate + L-Cysteine + 23 L-Aspartate + 23 L-Glutamate + 15 L-Phenylalanine + 23 gly + 6 L-Histidine + 10 L-Isoleucine + 24 L-Lysine + 23 L-Leucine + 75 ADP C10H12N5O10P2 + 5 L-Glutamine + 6 L-Methionine + 11 L-Arginine + 11 L-Asparagine + 10 L-Serine + 13 L-Proline + 5 L-Tryptophan + 25 L-Valine + 10 L-Tyrosine + 25 L-Threonine in the cytosol. R_llmg_0210_Monomer_degradation, encoded by Clp_Protease_Complex_Enzyme_c.
- TDPDRR_rvs_Enzyme → llmg_0210_Monomer_degradation in the cytosol. R_M_TDPDRR_rvs_Enzyme_degradation, no gene assigned.
- TDPGDH_Enzyme → llmg_0209_2mer_degradation in the cytosol. R_M_TDPGDH_Enzyme_degradation, no gene assigned.
- 176 ATP C10H12N5O13P3 + 874 H2O + llmg_0209_2mer_degradation → 44 L-Alanine + 874 H+ + 176 Phosphate + 2 L-Cysteine + 62 L-Aspartate + 46 L-Glutamate + 24 L-Phenylalanine + 54 gly + 26 L-Histidine + 46 L-Isoleucine + 50 L-Lysine + 44 L-Leucine + 176 ADP C10H12N5O10P2 + 18 L-Glutamine + 8 L-Methionine + 28 L-Arginine + 44 L-Asparagine + 40 L-Serine + 22 L-Proline + 14 L-Tryptophan + 46 L-Valine + 34 L-Tyrosine + 48 L-Threonine in the cytosol. R_llmg_0209_2mer_degradation, encoded by Clp_Protease_Complex_Enzyme_c.
- THDPS_Enzyme → llmg_0291_3mer_degradation in the cytosol. R_M_THDPS_Enzyme_degradation, no gene assigned.
- THFGLUS_fwd_Enzyme → llmg_1334_Monomer_degradation in the cytosol. R_M_THFGLUS_fwd_Enzyme_degradation, no gene assigned.
- THFGLUS_rvs_Enzyme → llmg_1334_Monomer_degradation in the cytosol. R_M_THFGLUS_rvs_Enzyme_degradation, no gene assigned.
- THMDt2_Enzyme → dummy_assumed_Monomer_degradation in the cytosol. R_M_THMDt2_Enzyme_degradation, no gene assigned.
- THMabc_Enzyme → llmg_0287_Monomer_degradation + llmg_0288_Monomer_degradation + llmg_0289_Monomer_degradation + llmg_0334_assumed_Monomer_degradation in the cytosol. R_M_THMabc_Enzyme_degradation, no gene assigned.
- 45 ATP C10H12N5O13P3 + 225 H2O + llmg_0334_assumed_Monomer_degradation → 21 L-Alanine + 225 H+ + 45 Phosphate + L-Cysteine + 3 L-Glutamate + 14 L-Phenylalanine + 15 gly + 3 L-Histidine + 24 L-Isoleucine + 8 L-Lysine + 28 L-Leucine + 45 ADP C10H12N5O10P2 + 3 L-Glutamine + 2 L-Methionine + 4 L-Arginine + 5 L-Asparagine + 12 L-Serine + 6 L-Proline + 5 L-Tryptophan + 13 L-Valine + 7 L-Tyrosine + 7 L-Threonine in the cytosol. R_llmg_0334_Monomer_degradation, encoded by Clp_Protease_Complex_Enzyme_c.
- THRA_fwd_Enzyme → llmg_0563_2mer_degradation in the cytosol. R_M_THRA_fwd_Enzyme_degradation, no gene assigned.
- THRA_rvs_Enzyme → llmg_0563_2mer_degradation in the cytosol. R_M_THRA_rvs_Enzyme_degradation, no gene assigned.
- THRD_L_1_Enzyme → llmg_1276_2mer_degradation in the cytosol. R_M_THRD_L_1_Enzyme_degradation, no gene assigned.
- THRD_L_2_Enzyme → llmg_1278_2mer_degradation in the cytosol. R_M_THRD_L_2_Enzyme_degradation, no gene assigned.
- THRD_L_3_Enzyme → llmg_1279_4mer_degradation in the cytosol. R_M_THRD_L_3_Enzyme_degradation, no gene assigned.
- THRS_Enzyme → llmg_2387_Monomer_degradation in the cytosol. R_M_THRS_Enzyme_degradation, no gene assigned.
- 124 ATP C10H12N5O13P3 + 619 H2O + llmg_2387_Monomer_degradation → 41 L-Alanine + 619 H+ + 124 Phosphate + L-Cysteine + 27 L-Aspartate + 35 L-Glutamate + 25 L-Phenylalanine + 29 gly + 12 L-Histidine + 30 L-Isoleucine + 46 L-Lysine + 49 L-Leucine + 124 ADP C10H12N5O10P2 + 26 L-Glutamine + 12 L-Methionine + 4 L-Arginine + 25 L-Asparagine + 32 L-Serine + 18 L-Proline + L-Tryptophan + 36 L-Valine + 19 L-Tyrosine + 28 L-Threonine in the cytosol. R_llmg_2387_Monomer_degradation, encoded by Clp_Protease_Complex_Enzyme_c.
- THRt2r_fwd_Enzyme → dummy_assumed_Monomer_degradation in the cytosol. R_M_THRt2r_fwd_Enzyme_degradation, no gene assigned.
- THRt2r_rvs_Enzyme → dummy_assumed_Monomer_degradation in the cytosol. R_M_THRt2r_rvs_Enzyme_degradation, no gene assigned.
- TKT1_fwd_Enzyme → llmg_0868_2mer_degradation in the cytosol. R_M_TKT1_fwd_Enzyme_degradation, no gene assigned.
- 330 ATP C10H12N5O13P3 + 1644 H2O + llmg_0868_2mer_degradation → 138 L-Alanine + 1644 H+ + 330 Phosphate + 70 L-Aspartate + 96 L-Glutamate + 44 L-Phenylalanine + 116 gly + 26 L-Histidine + 60 L-Isoleucine + 66 L-Lysine + 112 L-Leucine + 330 ADP C10H12N5O10P2 + 40 L-Glutamine + 38 L-Methionine + 52 L-Arginine + 56 L-Asparagine + 94 L-Serine + 58 L-Proline + 24 L-Tryptophan + 98 L-Valine + 48 L-Tyrosine + 80 L-Threonine in the cytosol. R_llmg_0868_2mer_degradation, encoded by Clp_Protease_Complex_Enzyme_c.
- TKT1_rvs_Enzyme → llmg_0868_2mer_degradation in the cytosol. R_M_TKT1_rvs_Enzyme_degradation, no gene assigned.
- TKT2_fwd_Enzyme → llmg_0868_2mer_degradation in the cytosol. R_M_TKT2_fwd_Enzyme_degradation, no gene assigned.
- TKT2_rvs_Enzyme → llmg_0868_2mer_degradation in the cytosol. R_M_TKT2_rvs_Enzyme_degradation, no gene assigned.
- TMDK1_Enzyme → llmg_0555_assumed_Monomer_degradation in the cytosol. R_M_TMDK1_Enzyme_degradation, no gene assigned.
- TMDK2_Enzyme → llmg_0555_assumed_Monomer_degradation in the cytosol. R_M_TMDK2_Enzyme_degradation, no gene assigned.
- TMDPK_Enzyme → llmg_2013_2mer_degradation in the cytosol. R_M_TMDPK_Enzyme_degradation, no gene assigned.
- 106 ATP C10H12N5O13P3 + 526 H2O + llmg_2013_2mer_degradation → 30 L-Alanine + 526 H+ + 106 Phosphate + 40 L-Aspartate + 18 L-Glutamate + 20 L-Phenylalanine + 26 gly + 6 L-Histidine + 34 L-Isoleucine + 36 L-Lysine + 60 L-Leucine + 106 ADP C10H12N5O10P2 + 16 L-Glutamine + 6 L-Methionine + 10 L-Arginine + 8 L-Asparagine + 26 L-Serine + 18 L-Proline + 28 L-Valine + 18 L-Tyrosine + 22 L-Threonine in the cytosol. R_llmg_2013_2mer_degradation, encoded by Clp_Protease_Complex_Enzyme_c.
- TMDPP_fwd_Enzyme → llmg_1060_2mer_degradation in the cytosol. R_M_TMDPP_fwd_Enzyme_degradation, no gene assigned.
- TMDPP_rvs_Enzyme → llmg_1060_2mer_degradation in the cytosol. R_M_TMDPP_rvs_Enzyme_degradation, no gene assigned.
- TMDS_fwd_Enzyme → llmg_0964_Monomer_degradation in the cytosol. R_M_TMDS_fwd_Enzyme_degradation, no gene assigned.

Subsystem: Protein degradation